AGORA 1.03 Gordonibacter pamelaeae 7-10-1-bT, DSM 19378: genome-scale metabolic model of Gordonibacter pamelaeae 7-10-1-bT, DSM 19378
AGORA reconstructs the metabolism of human gut microbes semi-automatically (Magnusdottir et al. 2017, PMID 27893703).

The model has 954 reactions, 906 metabolites and 617 genes. Metabolites by compartment: cytosol 787, extracellular space 119.

Subsystems (reactions, genes):
- Exchange/demand reaction: 125, 103
- Glycerophospholipid metabolism: 117, 11
- Transport, extracellular: 114, 54
- Fatty acid synthesis: 92, 8
- Nucleotide interconversion: 49, 18
- Cell wall biosynthesis: 36, 22
- Vitamin B12 metabolism: 29, 17
- Valine, leucine, and isoleucine metabolism: 27, 11
- Glycolysis/gluconeogenesis: 21, 19
- Peptide metabolism: 18, 4
- Glycine, serine, alanine, and threonine metabolism: 16, 12
- Pyruvate metabolism: 15, 16
- Arginine and proline metabolism: 15, 18
- Reactions with no subsystem: 13, 46
- Folate metabolism: 13, 7
- Histidine metabolism: 12, 10
- Purine catabolism: 11, 5
- Citric acid cycle: 11, 16
- Purine synthesis: 11, 12
- Methionine and cysteine metabolism: 11, 7
- Pyrimidine synthesis: 11, 11
- NAD metabolism: 11, 7
- Aminosugar metabolism: 10, 10
- Phenylalanine metabolism: 10, 12
- Pentose phosphate pathway: 10, 9
- Ubiquinone and other terpenoid-quinone biosynthesis: 9, 8
- Terpenoid backbone biosynthesis: 9, 8
- Sulfur metabolism: 9, 38
- Vitamin B6 metabolism: 8, 6
- CoA synthesis: 8, 7
- Lysine metabolism: 7, 5
- Alanine and aspartate metabolism: 7, 11
- Glutamate metabolism: 7, 8
- Thiamine metabolism: 6, 6
- Pyrimidine catabolism: 6, 2
- Starch and sucrose metabolism: 5, 2
- Heme synthesis: 5, 4
- Unassigned: 5, 5
- Urea cycle: 4, 3
- Bile acid metabolism: 4, 3
- Vitamin B2 metabolism: 4, 4
- Propanoate metabolism: 3, 4
- Nitrogen metabolism: 3, 0
- Others: 3, 2
- Glyoxylate and dicarboxylate metabolism: 3, 53
- Nucleotide salvage pathway: 3, 3
- Tyrosine metabolism: 2, 2
- Pentose and glucuronate interconversions: 2, 4
- beta-Alanine metabolism: 2, 2
- Fatty acid oxidation: 2, 2
- Biotin metabolism: 2, 4
- Cholesterol metabolism: 2, 1
- Fructose and mannose metabolism: 2, 2
- Galactose metabolism: 2, 2
- tRNA Charging: 2, 2
- ROS detoxification: 2, 2
- Tropane, piperidine and pyridine alkaloid biosynthesis: 1, 0
- Butanoate metabolism: 1, 1
- Glutathione metabolism: 1, 4
- Tetrahydrobiopterin metabolism: 1, 1
- Miscellaneous: 1, 1
- Benzoate degradation: 1, 1
- Oxidative phosphorylation: 1, 1
- Tryptophan metabolism: 1, 1

Biomass reaction biomass525: 0.0078094 acyl carrier protein + 0.092476 Peptidoglycan polymer (n subunits) + 0.50006 L-alanine + 0.0078094 S-Adenosyl-L-methionine + 0.28827 L-argininium(1+) + 0.23468 L-asparagine + 0.23468 L-aspartate(1-) + 40.1701 ATP + 0.0078094 calcium(2+) + 0.0078094 Chloride + 0.0078094 Coenzyme A + 0.0078094 Co2+ + 0.12988 CTP + 0.0078094 Cu2+ + 0.08898 L-cysteine + 0.011747 dATP + 0.011747 dCTP + 0.011747 dGTP + DNA replication + 0.011747 dTTP + 0.0078094 Flavin adenine dinucleotide oxidized + 0.0078094 Fe2+ + 0.0078094 Fe3+ + 0.25601 L-glutamine + 0.25601 L-glutamate(1-) + 0.5958 Glycine + 0.2091 GTP + 34.7965 Water + 0.092623 L-histidine + 0.28255 L-isoleucine + 0.0078094 potassium + 0.43866 L-leucine + 0.33355 L-lysinium(1+) + 0.14934 L-methionine + 0.0078094 magnesium + 0.0078094 Mn2+ + 0.0078094 Nicotinamide adenine dinucleotide + 0.0078094 Nicotinamide adenine dinucleotide phosphate + 0.18056 L-phenylalanine + 0.21543 L-proline + Protein biosynthesis + 0.0078094 Pyridoxal 5-phosphate + 0.0078094 Riboflavin + RNA transcription + 0.2097 L-serine + 0.0078094 sulfate + 0.24665 L-threonine + 0.055157 L-tryptophan + 0.13425 L-tyrosine + 0.092476 Undecaprenyl diphosphate + 0.14027 UTP + 0.4116 L-valine + 0.0078094 Zinc => 0.092476 Peptidoglycan polymer (n-1 subunits) + 40 ADP + 0.0078094 apoprotein + Produced biomass + 40 proton + 39.9922 hydrogenphosphate + 0.6024 Diphosphate